Path2Models BMID000000141831: Sulfur metabolism
Organism: Saccharophagus degradans (strain 2-40 / ATCC 43961 / DSM 17024)
12 reactions and 19 genes.
The model assigns no subsystems; reactions are grouped by the KEGG pathway of their KEGG reaction, so a group may be only a fragment of its pathway. Arrows are two-way because the pipeline did not curate directions.

1. O3-acetyl-L-serine:hydrogen-sulfide 2-amino-2-carboxyethyltransferase (MNXR30965_i), EC 2.5.1.47, 2.5.1.49, 2.5.1.65, 4.2.99.8
   acetate + L-cysteine zwitterion ⇌ O-acetyl-L-serine zwitterion + hydrogen sulfide  (intracellular)
   Genes: cysM [Sde_2239] or cysK [Sde_2901] or MetaCyc_GI2M_2277_MONOMER or MetaCyc_GI2M_2949_MONOMER

2. acetyl-CoA:L-serine O-acetyltransferase (MNXR4808_i), EC 2.3.1.30
   CoA + O-acetyl-L-serine zwitterion ⇌ acetyl-CoA(4-) + L-serine  (intracellular)
   Genes: cysE [Sde_1084] or MetaCyc_GI2M_1096_MONOMER

3. O4-succinyl-L-homoserine:hydrogen sulfide S-(3-amino-3-carboxypropyl)transferase (MNXR32404_i), EC 2.5.1.-, 2.5.1.48, 4.2.99.9
   O-succinyl-L-homoserinate(1-) + hydrogen sulfide ⇌ homocysteine zwitterion + succinate(2-)  (intracellular)
   Genes: SDE_RS10875 [Sde_2071] or MetaCyc_GI2M_2073_MONOMER

4. hydrogen-sulfide:NADP+ oxidoreductase (MNXR32737_i), EC 1.8.1.2, 1.8.2.2
   3 H2O + 3 NADP(+) + hydrogen sulfide ⇌ 3 H(+) + 3 NADPH + HSO(3)(-)  (intracellular)
   Genes: SDE_RS10570 [Sde_2013] or MetaCyc_GI2M_2048_MONOMER

5. adenosine 3',5'-bisphosphate,sulfite:oxidized-thioredoxin oxidoreductase (3'-phosphoadenosine-5'-phosphosulfate -forming) (MNXR4102_i), EC 1.8.4.8
   H(+) + thioredoxin disulfide + adenosine 3',5'-bisphosphate + HSO(3)(-) ⇌ thioredoxin + 3'-phosphoadenosine-5'-phosphosulfate  (intracellular)
   Genes: SDE_RS08735 [Sde_1669] or MetaCyc_GI2M_2048_MONOMER or MetaCyc_GI2M_1697_MONOMER

6. ATP:adenylylsulfate 3'-phosphotransferase (MNXR513_i), EC 2.7.1.25
   H(+) + 3'-phosphoadenosine-5'-phosphosulfate + ADP ⇌ adenosine 5'-phosphosulfate + ATP  (intracellular)
   Genes: cysC [Sde_2136] or cysQ [Sde_3622] or MetaCyc_GI2M_2173_MONOMER

7. ATP:sulfate adenylyltransferase (MNXR4764_i), EC 2.7.7.4
   H(+) + ATP + sulfate ⇌ diphosphate(3-) + adenosine 5'-phosphosulfate  (intracellular)
   Genes: cysN [Sde_2143] or cysD [Sde_2145] or MetaCyc_GI2M_2180_MONOMER or MetaCyc_GI2M_2182_MONOMER

8. 3'-Phospho-5'-adenylyl sulfate 3'-phosphohydrolase (MNXR966_i), EC 3.1.3.7
   H2O + 3'-phosphoadenosine-5'-phosphosulfate ⇌ adenosine 5'-phosphosulfate + phosphate  (intracellular)
   Genes: cysQ [Sde_3622] or cysC [Sde_2136]

9. ADP:sulfate adenylyltransferase (MNXR4859_i), EC 2.7.7.5
   H(+) + sulfate + ADP ⇌ adenosine 5'-phosphosulfate + phosphate  (intracellular)
   Genes: cysN [Sde_2143] or cysD [Sde_2145]

10. Adenylylsulfate sulfohydrolase (MNXR5457_i), EC 3.6.2.1
   H2O + adenosine 5'-phosphosulfate ⇌ 2 H(+) + AMP + sulfate  (intracellular)
   Genes: cysN [Sde_2143] or cysD [Sde_2145]

11. Hydrogen-sulfide:ferredoxin oxidoreductase (MNXR56739_i), EC 1.8.7.1
   8 H(+) + 3 reduced ferredoxin + HSO(3)(-) ⇌ 3 oxidized ferredoxin + 3 H2O + hydrogen sulfide  (intracellular)
   Genes: SDE_RS10570 [Sde_2013] or MetaCyc_GI2M_2048_MONOMER

12. hydrogen-sulfide:acceptor oxidoreductase (MNXR56720_i), EC 1.8.99.1
   3 H2O + hydrogen sulfide + an oxidized electron acceptor ⇌ 6 H(+) + AH2 + HSO(3)(-)  (intracellular)
   Genes: SDE_RS10570 [Sde_2013] or MetaCyc_GI2M_2048_MONOMER